Pathway: Carbon metabolism - Aminobacter sp. MSH1
KEGG pathway amih01200
Organism: Aminobacter sp. MSH1 (Prokaryotes > Bacteria > Alphaproteobacteria > Aminobacter)
Genes are placed on KEGG's reference pathway by orthology. The organism may not use every step.
Class: Pathway map

## Pentose phosphate pathway (Pentose phosphate cycle) (module M00004, complete in this genome)
(1) beta-D-Glucose 6-phosphate => D-Glucono-1,5-lactone 6-phosphate. beta-D-Glucose 6-phosphate + NADP+ <=> D-Glucono-1,5-lactone 6-phosphate + NADPH + H+ (R02736, EC 1.1.1.363, 1.1.1.49). Catalysed by glucose-6-phosphate 1-dehydrogenase: zwf (CO731_04801). Alternatively: beta-D-Glucose 6-phosphate + NAD+ <=> D-Glucono-1,5-lactone 6-phosphate + NADH + H+ (R10907, EC 1.1.1.363). Catalysed by glucose-6-phosphate 1-dehydrogenase: zwf.
(2) D-Glucono-1,5-lactone 6-phosphate => 6-Phospho-D-gluconate. D-Glucono-1,5-lactone 6-phosphate + H2O <=> 6-Phospho-D-gluconate (R02035, EC 3.1.1.31). Catalysed by 6-phosphogluconolactonase: pgl (CO731_04802).
(3) 6-Phospho-D-gluconate => D-Ribulose 5-phosphate. 6-Phospho-D-gluconate + NADP+ <=> D-Ribulose 5-phosphate + CO2 + NADPH + H+ (R01528, EC 1.1.1.44). Catalysed by 6-phosphogluconate dehydrogenase: gndA (CO731_00258). Alternatively: 6-Phospho-D-gluconate + NAD+ <=> D-Ribulose 5-phosphate + CO2 + NADH + H+ (R10221, EC 1.1.1.343). Catalysed by 6-phosphogluconate dehydrogenase: gndA.
(4) D-Ribulose 5-phosphate <=> D-Xylulose 5-phosphate (R01529, EC 5.1.3.1). Catalysed by ribulose-phosphate 3-epimerase: rpe (CO731_00473).
(5) From the product of step 3: D-Ribulose 5-phosphate <=> D-Ribose 5-phosphate. D-Ribose 5-phosphate <=> D-Ribulose 5-phosphate (R01056, EC 5.3.1.6). Catalysed by ribose 5-phosphate isomerase A: rpiA (CO731_03258).
(6) D-Ribose 5-phosphate + D-Xylulose 5-phosphate <=> Sedoheptulose 7-phosphate + D-Glyceraldehyde 3-phosphate. Sedoheptulose 7-phosphate + D-Glyceraldehyde 3-phosphate <=> D-Ribose 5-phosphate + D-Xylulose 5-phosphate (R01641, EC 2.2.1.1). Catalysed by transketolase: tktA (CO731_01477).
(7) Sedoheptulose 7-phosphate + D-Glyceraldehyde 3-phosphate <=> D-Erythrose 4-phosphate + D-Fructose 6-phosphate (R08575, EC 2.2.1.2). Catalysed by transaldolase: tal (CO731_01208).
(8) D-Erythrose 4-phosphate + D-Xylulose 5-phosphate <=> D-Fructose 6-phosphate + D-Glyceraldehyde 3-phosphate. D-Fructose 6-phosphate + D-Glyceraldehyde 3-phosphate <=> D-Erythrose 4-phosphate + D-Xylulose 5-phosphate (R01067, EC 2.2.1.1). Catalysed by transketolase: tktA.
(9) D-Fructose 6-phosphate <=> alpha-D-Glucose 6-phosphate. alpha-D-Glucose 6-phosphate <=> D-Fructose 6-phosphate (R13199, EC 5.3.1.9). Catalysed by glucose-6-phosphate isomerase: pgi (CO731_05155).
(10) alpha-D-Glucose 6-phosphate <=> beta-D-Glucose 6-phosphate (R02739, EC 5.3.1.9). Catalysed by glucose-6-phosphate isomerase: pgi.

## Glycolysis (Embden-Meyerhof pathway), glucose => pyruvate (module M00001, complete in this genome)
(1) alpha-D-Glucose => alpha-D-Glucose 6-phosphate. ATP + alpha-D-Glucose <=> ADP + alpha-D-Glucose 6-phosphate (R01786, EC 2.7.1.2). Catalysed by glucokinase: glk (CO731_00792).
(2) alpha-D-Glucose 6-phosphate <=> D-Fructose 6-phosphate. Reaction R13199 (pgi), as in step 9 of module M00004.
(3) D-Fructose 6-phosphate => D-Fructose 1,6-bisphosphate. ATP + D-Fructose 6-phosphate <=> ADP + D-Fructose 1,6-bisphosphate (R00756, EC 2.7.1.11). Catalysed by ATP-dependent phosphofructokinase / diphosphate-dependent phosphofructokinase: pfp (CO731_02003).
(4) D-Fructose 1,6-bisphosphate <=> Glycerone phosphate + D-Glyceraldehyde 3-phosphate (R01068, EC 4.1.2.13). Catalysed by fructose-bisphosphate aldolase, class I: CO731_01471.
(5) Glycerone phosphate <=> D-Glyceraldehyde 3-phosphate. D-Glyceraldehyde 3-phosphate <=> Glycerone phosphate (R01015, EC 5.3.1.1). Catalysed by triosephosphate isomerase (TIM): tpiA (CO731_03366).
(6) D-Glyceraldehyde 3-phosphate <=> 3-Phospho-D-glyceroyl phosphate. D-Glyceraldehyde 3-phosphate + Orthophosphate + NAD+ <=> 3-Phospho-D-glyceroyl phosphate + NADH + H+ (R01061, EC 1.2.1.12). Catalysed by glyceraldehyde 3-phosphate dehydrogenase (phosphorylating): gap (CO731_01476).
(7) 3-Phospho-D-glyceroyl phosphate <=> 3-Phospho-D-glycerate. ATP + 3-Phospho-D-glycerate <=> ADP + 3-Phospho-D-glyceroyl phosphate (R01512, EC 2.7.2.3). Catalysed by phosphoglycerate kinase: pgk (CO731_01472).
(8) 3-Phospho-D-glycerate <=> 2-Phospho-D-glycerate. 2-Phospho-D-glycerate <=> 3-Phospho-D-glycerate (R01518, EC 5.4.2.11). Catalysed by 2,3-bisphosphoglycerate-dependent phosphoglycerate mutase: gpmA_1 (CO731_00795), gpmA_2 (CO731_04719).
(9) 2-Phospho-D-glycerate <=> Phosphoenolpyruvate. 2-Phospho-D-glycerate <=> Phosphoenolpyruvate + H2O (R00658, EC 4.2.1.11). Catalysed by enolase 1/2/3: eno_1 (CO731_03376), eno_2 (CO731_04718).
(10) Phosphoenolpyruvate => Pyruvate. ATP + Pyruvate <=> ADP + Phosphoenolpyruvate (R00200, EC 2.7.1.40). Catalysed by pyruvate kinase: ttuE (CO731_01420).

## Citrate cycle (TCA cycle, Krebs cycle) (module M00009, complete in this genome)
(1) Acetyl-CoA + Oxaloacetate <=> Citrate. Citrate + CoA <=> Acetyl-CoA + H2O + Oxaloacetate (R00351, EC 2.3.3.1). Catalysed by citrate synthase: gltA_1 (CO731_03357), citA (CO731_03998).
(2) Citrate => Isocitrate. Citrate <=> cis-Aconitate + H2O (R01325, EC 4.2.1.3). Catalysed by aconitate hydratase A / 2-methylisocitrate dehydratase: acnA_1 (CO731_01075), acnA_2 (CO731_01862). Then: Isocitrate <=> cis-Aconitate + H2O (R01900, EC 4.2.1.3). Catalysed by aconitate hydratase A / 2-methylisocitrate dehydratase: acnA_1, acnA_2. Alternatively: Citrate <=> Isocitrate (R01324, EC 4.2.1.3). Catalysed by aconitate hydratase A / 2-methylisocitrate dehydratase: acnA_1, acnA_2.
(3) Isocitrate => 2-Oxoglutarate. Isocitrate + NADP+ <=> Oxalosuccinate + NADPH + H+ (R01899, EC 1.1.1.42). Catalysed by isocitrate dehydrogenase: icd (CO731_03868). Then: Oxalosuccinate <=> 2-Oxoglutarate + CO2 (R00268, EC 1.1.1.42). Catalysed by isocitrate dehydrogenase: icd. Alternatively: Isocitrate + NADP+ <=> 2-Oxoglutarate + CO2 + NADPH + H+ (R00267, EC 1.1.1.42). Catalysed by isocitrate dehydrogenase: icd. Alternatively: Isocitrate + NAD+ <=> 2-Oxoglutarate + CO2 + NADH + H+ (R00709, EC 1.1.1.41). Catalysed by isocitrate dehydrogenase (NAD+): hicd (CO731_01869).
(4) 2-Oxoglutarate + Enzyme N6-(lipoyl)lysine => [Dihydrolipoyllysine-residue succinyltransferase] S-succinyldihydrolipoyllysine. 2-Oxoglutarate + Thiamin diphosphate <=> 3-Carboxy-1-hydroxypropyl-ThPP + CO2 (R00621, EC 1.2.4.2). Catalysed by 2-oxoglutarate dehydrogenase E1 component: sucA (CO731_01079). Then: 3-Carboxy-1-hydroxypropyl-ThPP + Enzyme N6-(lipoyl)lysine <=> [Dihydrolipoyllysine-residue succinyltransferase] S-succinyldihydrolipoyllysine + Thiamin diphosphate (R03316, EC 1.2.4.2). Catalysed by 2-oxoglutarate dehydrogenase E1 component: sucA. Alternatively: 2-Oxoglutarate + Enzyme N6-(lipoyl)lysine <=> [Dihydrolipoyllysine-residue succinyltransferase] S-succinyldihydrolipoyllysine + CO2 (R01700, EC 1.2.4.2). Catalysed by 2-oxoglutarate dehydrogenase E1 component: sucA.
(5) [Dihydrolipoyllysine-residue succinyltransferase] S-succinyldihydrolipoyllysine => Succinyl-CoA + Enzyme N6-(dihydrolipoyl)lysine. Succinyl-CoA + Enzyme N6-(dihydrolipoyl)lysine <=> CoA + [Dihydrolipoyllysine-residue succinyltransferase] S-succinyldihydrolipoyllysine (R02570, EC 2.3.1.61). Catalysed by 2-oxoglutarate dehydrogenase E2 component (dihydrolipoamide succinyltransferase): sucB (CO731_01080).
(6) Enzyme N6-(dihydrolipoyl)lysine => Enzyme N6-(lipoyl)lysine. Enzyme N6-(dihydrolipoyl)lysine + NAD+ <=> Enzyme N6-(lipoyl)lysine + NADH + H+ (R07618, EC 1.8.1.4). Catalysed by dihydrolipoyl dehydrogenase: lpd3 (CO731_01086), lpdV (CO731_01641), lpd_2 (CO731_03383).
(7) Succinyl-CoA <=> Succinate. ATP + Succinate + CoA <=> ADP + Orthophosphate + Succinyl-CoA (R00405, EC 6.2.1.5). Catalysed by succinyl-CoA synthetase alpha subunit: sucD_1 (CO731_01078); succinyl-CoA synthetase beta subunit: sucC_1 (CO731_01077).
(8) Succinate <=> Fumarate. Quinone + Succinate <=> Hydroquinone + Fumarate (R02164, EC 1.3.5.1). Catalysed by succinate dehydrogenase flavoprotein subunit: sdhA (CO731_01108); succinate dehydrogenase iron-sulfur subunit: sdhB (CO731_01110); succinate dehydrogenase cytochrome b subunit: sdhC (CO731_01106).
(9) Fumarate <=> (S)-Malate. (S)-Malate <=> Fumarate + H2O (R01082, EC 4.2.1.2). Catalysed by fumarate hydratase, class II: fumC (CO731_04137).
(10) (S)-Malate <=> Oxaloacetate. (S)-Malate + NAD+ <=> Oxaloacetate + NADH + H+ (R00342, EC 1.1.1.37). Catalysed by malate dehydrogenase: mdh_2 (CO731_01076).

## Glyoxylate cycle (module M00012, complete in this genome)
(1) Acetyl-CoA + Oxaloacetate <=> Citrate. Reaction R00351 (gltA_1, citA), as in step 1 of module M00009.
(2) Citrate => cis-Aconitate. Reaction R01325 (acnA_1, acnA_2), as in step 2 of module M00009.
(3) cis-Aconitate => Isocitrate. Reaction R01900 (acnA_1, acnA_2), as in step 2 of module M00009.
(4) Isocitrate => Glyoxylate. Isocitrate <=> Succinate + Glyoxylate (R00479, EC 4.1.3.1). Catalysed by isocitrate/methylisocitrate lyase: CO731_01951, icl (CO731_04791).
(5) Acetyl-CoA + Glyoxylate => (S)-Malate. (S)-Malate + CoA <=> Acetyl-CoA + H2O + Glyoxylate (R00472, EC 2.3.3.9). Catalysed by malate synthase: glcB_1 (CO731_00046), glcB_3 (CO731_00631), glcB_4 (CO731_05399). Alternatively: L-Malyl-CoA <=> Acetyl-CoA + Glyoxylate (R00473, EC 4.1.3.24). Catalysed by malyl-CoA/(S)-citramalyl-CoA lyase: mcl1 (CO731_05425). Then: L-Malyl-CoA + H2O <=> (S)-Malate + CoA (R10612). No gene is listed for this reaction.
(6) (S)-Malate <=> Oxaloacetate. Reaction R00342 (mdh_2), as in step 10 of module M00009.

## Entner-Doudoroff pathway, glucose-6P => glyceraldehyde-3P + pyruvate (module M00008, complete in this genome)
(1) beta-D-Glucose 6-phosphate => D-Glucono-1,5-lactone 6-phosphate. Reaction R02736 (zwf), as in step 1 of module M00004.
(2) D-Glucono-1,5-lactone 6-phosphate => 6-Phospho-D-gluconate. Reaction R02035 (pgl), as in step 2 of module M00004.
(3) 6-Phospho-D-gluconate => 2-Dehydro-3-deoxy-6-phospho-D-gluconate. 6-Phospho-D-gluconate <=> 2-Dehydro-3-deoxy-6-phospho-D-gluconate + H2O (R02036, EC 4.2.1.12). Catalysed by phosphogluconate dehydratase: edd (CO731_04803).
(4) 2-Dehydro-3-deoxy-6-phospho-D-gluconate <=> D-Glyceraldehyde 3-phosphate + Pyruvate (R05605, EC 4.1.2.14). Catalysed by 2-dehydro-3-deoxyphosphogluconate aldolase / (4S)-4-hydroxy-2-oxoglutarate aldolase: eda (CO731_02160).

## Glycine cleavage system (module M00621, complete in this genome)
(1) Glycine + Lipoylprotein <=> [Protein]-S8-aminomethyldihydrolipoyllysine + CO2 (R03425, EC 1.4.4.2). Catalysed by glycine cleavage system P protein (glycine dehydrogenase): gcvP (CO731_03666).
(2) [Protein]-S8-aminomethyldihydrolipoyllysine + Tetrahydrofolate <=> Dihydrolipoylprotein + 5,10-Methylenetetrahydrofolate + Ammonia (R04125, EC 2.1.2.10). Catalysed by glycine cleavage system T protein (aminomethyltransferase): gcvT_2 (CO731_01159), gcvT_3 (CO731_01931), gcvT_12 (CO731_03664), gcvT_13 (CO731_04030), gcvT_14 (CO731_04521).
(3) Dihydrolipoylprotein => Lipoylprotein. Dihydrolipoylprotein + NAD+ <=> Lipoylprotein + NADH + H+ (R03815, EC 1.8.1.4). Catalysed by dihydrolipoyl dehydrogenase: lpd3, lpdV, lpd_2.
(4) From the substrate of step 2: Glycine + Tetrahydrofolate => Ammonia + 5,10-Methylenetetrahydrofolate. Glycine + Tetrahydrofolate + NAD+ <=> 5,10-Methylenetetrahydrofolate + Ammonia + CO2 + NADH + H+ (R01221, EC 1.4.1.27). Catalysed by glycine cleavage system P protein (glycine dehydrogenase): gcvP; dihydrolipoyl dehydrogenase: lpd3, lpdV, lpd_2; glycine cleavage system T protein (aminomethyltransferase): gcvT_2, gcvT_3, gcvT_12, gcvT_13, gcvT_14; glycine cleavage system H protein: gcvH (CO731_03665).

## Serine biosynthesis, glycerate-3P => serine (module M00020, complete in this genome)
(1) 3-Phospho-D-glycerate => 3-Phosphonooxypyruvate. 3-Phospho-D-glycerate + NAD+ <=> 3-Phosphonooxypyruvate + NADH + H+ (R01513, EC 1.1.1.95). Catalysed by D-3-phosphoglycerate dehydrogenase / 2-oxoglutarate reductase: slcC (CO731_00587), serA (CO731_01345).
(2) 3-Phosphonooxypyruvate => O-Phospho-L-serine. O-Phospho-L-serine + 2-Oxoglutarate <=> 3-Phosphonooxypyruvate + L-Glutamate (R04173, EC 2.6.1.52). Catalysed by phosphoserine aminotransferase: serC (CO731_01346).
(3) O-Phospho-L-serine => L-Serine. O-Phospho-L-serine + H2O <=> L-Serine + Orthophosphate (R00582, EC 3.1.3.3). Catalysed by phosphoserine phosphatase: serB (CO731_02847).

## Propanoyl-CoA metabolism, propanoyl-CoA => succinyl-CoA (module M00741, complete in this genome)
(1) Propanoyl-CoA => (S)-Methylmalonyl-CoA. ATP + Propanoyl-CoA + HCO3- <=> ADP + Orthophosphate + (S)-Methylmalonyl-CoA (R01859, EC 6.4.1.3). Catalysed by propionyl-CoA carboxylase alpha subunit: accA1_1 (CO731_00954); propionyl-CoA carboxylase beta subunit: accD5 (CO731_00955).
(2) (S)-Methylmalonyl-CoA => (R)-Methylmalonyl-CoA. (R)-Methylmalonyl-CoA <=> (S)-Methylmalonyl-CoA (R02765, EC 5.1.99.1). Catalysed by methylmalonyl-CoA/ethylmalonyl-CoA epimerase: CO731_02926.
(3) (R)-Methylmalonyl-CoA <=> Succinyl-CoA (R00833, EC 5.4.99.2). Catalysed by methylmalonyl-CoA mutase: scpA_1 (CO731_00952).

## Cysteine biosynthesis, serine => cysteine (module M00021, complete in this genome)
(1) L-Serine => O-Acetyl-L-serine. L-Serine + Acetyl-CoA <=> O-Acetyl-L-serine + CoA (R00586, EC 2.3.1.30). Catalysed by serine O-acetyltransferase: cysE (CO731_03803).
(2) O-Acetyl-L-serine + Hydrogen sulfide => L-Cysteine. O-Acetyl-L-serine + Hydrogen sulfide <=> L-Cysteine + Acetate (R00897, EC 2.5.1.47). Catalysed by cysteine synthase: cysK1 (CO731_00072), cysK_2 (CO731_03635).

## Phosphate acetyltransferase-acetate kinase pathway, acetyl-CoA => acetate (module M00579, complete in this genome)
(1) Acetyl-CoA <=> Acetyl phosphate. Acetyl-CoA + Orthophosphate <=> CoA + Acetyl phosphate (R00230, EC 2.3.1.8). Catalysed by phosphate acetyltransferase: eutD (CO731_05584).
(2) Acetyl phosphate <=> Acetate. ATP + Acetate <=> ADP + Acetyl phosphate (R00315, EC 2.7.2.1). Catalysed by acetate kinase: tdcD (CO731_03215).

## CAM (Crassulacean acid metabolism), light (module M00169, complete in this genome)
(1) (S)-Malate <=> Pyruvate + CO2. (S)-Malate + NADP+ <=> Pyruvate + CO2 + NADPH + H+ (R00216, EC 1.1.1.40). Catalysed by malate dehydrogenase (oxaloacetate-decarboxylating)(NADP+): tme (CO731_00510), dme (CO731_03280).
(2) Pyruvate => Phosphoenolpyruvate. ATP + Pyruvate + Orthophosphate <=> AMP + Phosphoenolpyruvate + Diphosphate (R00206, EC 2.7.9.1). Catalysed by pyruvate, orthophosphate dikinase: ppdK (CO731_04496).

## Reductive pentose phosphate cycle (Calvin cycle) (module M00165, partly present)
(1) CO2 + D-Ribulose 1,5-bisphosphate => 3-Phospho-D-glycerate. Reaction R00024. No gene is listed for this step.
(2) 3-Phospho-D-glycerate <=> 3-Phospho-D-glyceroyl phosphate. Reaction R01512 (pgk), as in step 7 of module M00001.
(3) 3-Phospho-D-glyceroyl phosphate <=> D-Glyceraldehyde 3-phosphate. Reaction R01061 (gap), as in step 6 of module M00001.
(4) D-Glyceraldehyde 3-phosphate <=> Glycerone phosphate. Reaction R01015 (tpiA), as in step 5 of module M00001.
(5) D-Glyceraldehyde 3-phosphate + Glycerone phosphate <=> D-Fructose 1,6-bisphosphate. Reaction R01068 (CO731_01471), as in step 4 of module M00001.
(6) D-Fructose 1,6-bisphosphate => D-Fructose 6-phosphate. D-Fructose 1,6-bisphosphate + H2O <=> D-Fructose 6-phosphate + Orthophosphate (R00762, EC 3.1.3.11). Catalysed by fructose-1,6-bisphosphatase II / sedoheptulose-1,7-bisphosphatase: glpX (CO731_03685).
(7) D-Fructose 6-phosphate + D-Glyceraldehyde 3-phosphate <=> D-Erythrose 4-phosphate + D-Xylulose 5-phosphate. Reaction R01067 (tktA), as in step 8 of module M00004.
(8) D-Erythrose 4-phosphate + Glycerone phosphate => Sedoheptulose 1,7-bisphosphate. Sedoheptulose 1,7-bisphosphate <=> Glycerone phosphate + D-Erythrose 4-phosphate (R01829, EC 4.1.2.13). Catalysed by fructose-bisphosphate aldolase, class I: CO731_01471.
(9) From the product of step 7: D-Erythrose 4-phosphate + D-Fructose 6-phosphate <=> Sedoheptulose 7-phosphate + D-Glyceraldehyde 3-phosphate. Reaction R08575 (tal), as in step 7 of module M00004.
(10) From the product of step 8: Sedoheptulose 1,7-bisphosphate => Sedoheptulose 7-phosphate. Sedoheptulose 1,7-bisphosphate + H2O <=> Sedoheptulose 7-phosphate + Orthophosphate (R01845, EC 3.1.3.11, 3.1.3.37). Catalysed by fructose-1,6-bisphosphatase II / sedoheptulose-1,7-bisphosphatase: glpX.
(11) Sedoheptulose 7-phosphate + D-Glyceraldehyde 3-phosphate <=> D-Ribose 5-phosphate + D-Xylulose 5-phosphate. Reaction R01641 (tktA), as in step 6 of module M00004.
(12) D-Ribose 5-phosphate <=> D-Ribulose 5-phosphate. Reaction R01056 (rpiA), as in step 5 of module M00004.
(13) From the product of step 11: D-Xylulose 5-phosphate <=> D-Ribulose 5-phosphate. Reaction R01529 (rpe), as in step 4 of module M00004.
(14) D-Ribulose 5-phosphate => D-Ribulose 1,5-bisphosphate. Reaction R01523. No gene is listed for this step.

## Formaldehyde assimilation, serine pathway (module M00346, partly present)
(1) Glycine => L-Serine. 5,10-Methylenetetrahydrofolate + Glycine + H2O <=> Tetrahydrofolate + L-Serine (R00945, EC 2.1.2.1). Catalysed by glycine hydroxymethyltransferase: glyA1_1 (CO731_03971), glyA1_2 (CO731_04026), glyA1_3 (CO731_05441).
(2) L-Serine => Hydroxypyruvate. L-Serine + Glyoxylate <=> Hydroxypyruvate + Glycine (R00588, EC 2.6.1.45). Catalysed by alanine-glyoxylate transaminase / serine-glyoxylate transaminase / serine-pyruvate transaminase: CO731_00756, CO731_04028, CO731_05424, CO731_05520.
(3) Hydroxypyruvate => D-Glycerate. Reaction R01388. No gene is listed for this step.
(4) D-Glycerate => 2-Phospho-D-glycerate. D-Glycerate + ATP <=> 2-Phospho-D-glycerate + ADP (R08572, EC 2.7.1.165). Catalysed by glycerate 2-kinase: ttuD_1 (CO731_02043), ttuD_2 (CO731_05429).
(5) 2-Phospho-D-glycerate <=> Phosphoenolpyruvate. Reaction R00658 (eno_1, eno_2), as in step 9 of module M00001.
(6) Phosphoenolpyruvate => Oxaloacetate. Orthophosphate + Oxaloacetate <=> H2O + Phosphoenolpyruvate + CO2 (R00345, EC 4.1.1.31). Catalysed by phosphoenolpyruvate carboxylase: ppc (CO731_05440).
(7) Oxaloacetate <=> (S)-Malate. Reaction R00342 (mdh_2), as in step 10 of module M00009.
(8) (S)-Malate => L-Malyl-CoA. ATP + (S)-Malate + CoA <=> ADP + Orthophosphate + L-Malyl-CoA (R01256, EC 6.2.1.9). Catalysed by malate-CoA ligase subunit alpha: sucD_2 (CO731_05427); malate-CoA ligase subunit beta: sucC_2 (CO731_05426).
(9) L-Malyl-CoA <=> Glyoxylate. Reaction R00473 (mcl1), as in step 5 of module M00012.
(10) Glyoxylate => Glycine. Reaction R00588 (CO731_00756, CO731_04028, CO731_05424, CO731_05520), as in step 2 of module M00346.

## Ethylmalonyl pathway (module M00373, partly present)
(1) Acetyl-CoA <=> Acetoacetyl-CoA. 2 Acetyl-CoA <=> CoA + Acetoacetyl-CoA (R00238, EC 2.3.1.9). Catalysed by acetyl-CoA C-acetyltransferase: phbA (CO731_01323), fadI (CO731_01773), CO731_04441, fadA (CO731_05062).
(2) Acetoacetyl-CoA <=> (R)-3-Hydroxybutanoyl-CoA. (R)-3-Hydroxybutanoyl-CoA + NADP+ <=> Acetoacetyl-CoA + NADPH + H+ (R01977, EC 1.1.1.36). Catalysed by acetoacetyl-CoA reductase: fabG_4 (CO731_01324).
(3) (R)-3-Hydroxybutanoyl-CoA <=> Crotonoyl-CoA. Reaction R03027. No gene is listed for this step.
(4) Crotonoyl-CoA => (2S)-Ethylmalonyl-CoA. Reaction R09291. No gene is listed for this step.
(5) (2S)-Ethylmalonyl-CoA <=> (2R)-Ethylmalonyl-CoA (R09979, EC 5.1.99.1). Catalysed by methylmalonyl-CoA/ethylmalonyl-CoA epimerase: CO731_02926.
(6) (2R)-Ethylmalonyl-CoA => (2S)-Methylsuccinyl-CoA. Reaction R09292. No gene is listed for this step.
(7) (2S)-Methylsuccinyl-CoA => 2-Methylfumaryl-CoA. Reaction R09293. No gene is listed for this step.
(8) 2-Methylfumaryl-CoA <=> L-erythro-3-Methylmalyl-CoA. Reaction R05076. No gene is listed for this step.
(9) L-erythro-3-Methylmalyl-CoA <=> Propanoyl-CoA + Glyoxylate. Propanoyl-CoA + Glyoxylate <=> L-erythro-3-Methylmalyl-CoA (R00934, EC 4.1.3.24). Catalysed by malyl-CoA/(S)-citramalyl-CoA lyase: mcl1.
(10) Glyoxylate <=> L-Malyl-CoA. Reaction R00473 (mcl1), as in step 5 of module M00012.
(11) L-Malyl-CoA => (S)-Malate. Reaction R10612. No gene is listed for this step.
(12) From the product of step 9: Propanoyl-CoA => (S)-Methylmalonyl-CoA. Reaction R01859 (accA1_1, accD5), as in step 1 of module M00741.
(13) (S)-Methylmalonyl-CoA => (R)-Methylmalonyl-CoA. Reaction R02765 (CO731_02926), as in step 2 of module M00741.
(14) (R)-Methylmalonyl-CoA => Succinyl-CoA. Reaction R00833 (scpA_1), as in step 3 of module M00741.

## Further reactions
Acetyl-CoA => Malonyl-CoA. ATP + Acetyl-CoA + HCO3- <=> ADP + Orthophosphate + Malonyl-CoA (R00742, EC 6.4.1.2). Catalysed by acetyl-CoA carboxylase, biotin carboxylase subunit: accC (CO731_03784); acetyl-CoA carboxylase carboxyl transferase subunit alpha: accA (CO731_01693); acetyl-CoA carboxylase carboxyl transferase subunit beta: accD (CO731_00888); acetyl-CoA carboxylase biotin carboxyl carrier protein: accB (CO731_03783).
3-Hydroxypropionyl-CoA => Propenoyl-CoA. 3-Hydroxypropionyl-CoA <=> Propenoyl-CoA + H2O (R03045, EC 4.2.1.17). Catalysed by 3-hydroxyacyl-CoA dehydrogenase / enoyl-CoA hydratase / 3-hydroxybutyryl-CoA epimerase: fadJ (CO731_05061).
(3S)-Citramalyl-CoA <=> Acetyl-CoA + Pyruvate (R00237, EC 4.1.3.25). Catalysed by malyl-CoA/(S)-citramalyl-CoA lyase: mcl1.
Crotonoyl-CoA <=> (S)-3-Hydroxybutanoyl-CoA. (S)-3-Hydroxybutanoyl-CoA <=> Crotonoyl-CoA + H2O (R03026, EC 4.2.1.150, 4.2.1.17). Catalysed by short-chain-enoyl-CoA hydratase: fadB_1 (CO731_02113); 3-hydroxyacyl-CoA dehydrogenase / enoyl-CoA hydratase / 3-hydroxybutyryl-CoA epimerase: fadJ.
(S)-3-Hydroxybutanoyl-CoA <=> Acetoacetyl-CoA. (S)-3-Hydroxybutanoyl-CoA + NAD+ <=> Acetoacetyl-CoA + NADH + H+ (R01975, EC 1.1.1.35). Catalysed by 3-hydroxyacyl-CoA dehydrogenase / enoyl-CoA hydratase / 3-hydroxybutyryl-CoA epimerase: fadJ; 3-hydroxyacyl-CoA dehydrogenase: fadB_3 (CO731_05567).
Pyruvate => Oxaloacetate. ATP + Pyruvate + HCO3- <=> ADP + Orthophosphate + Oxaloacetate (R00344, EC 6.4.1.1). Catalysed by pyruvate carboxylase: cfiB (CO731_01302).
Glyoxylate + L-Glutamate => 2-Oxoglutarate + Glycine. Glycine + 2-Oxoglutarate <=> Glyoxylate + L-Glutamate (R00372, EC 2.6.1.44). Catalysed by alanine-glyoxylate transaminase / serine-glyoxylate transaminase / serine-pyruvate transaminase: CO731_00756, CO731_04028, CO731_05424, CO731_05520.
Glyoxylate => Glycine. L-Alanine + Glyoxylate <=> Pyruvate + Glycine (R00369, EC 2.6.1.44). Catalysed by alanine-glyoxylate transaminase / serine-glyoxylate transaminase / serine-pyruvate transaminase: CO731_00756, CO731_04028, CO731_05424, CO731_05520.
Acetate => Acetyl-CoA. ATP + Acetate + CoA <=> AMP + Diphosphate + Acetyl-CoA (R00235, EC 6.2.1.1). Catalysed by acetyl-CoA synthetase: acsA_1 (CO731_01196), acsA_3 (CO731_01877).
Formate + Tetrahydrofolate => 10-Formyltetrahydrofolate. Tetrahydrofolate + Formate + ATP <=> ADP + Orthophosphate + 10-Formyltetrahydrofolate (R00943, EC 6.3.4.3). Catalysed by formate--tetrahydrofolate ligase: fhs_1 (CO731_01933), fhs_2 (CO731_02363), fhs_3 (CO731_04995).
10-Formyltetrahydrofolate => 5,10-Methenyltetrahydrofolate. 5,10-Methenyltetrahydrofolate + H2O <=> 10-Formyltetrahydrofolate + H+ (R01655, EC 3.5.4.9). Catalysed by methylenetetrahydrofolate dehydrogenase (NADP+) / methenyltetrahydrofolate cyclohydrolase: folD_1 (CO731_01934), folD_2 (CO731_04744), folD_3 (CO731_04810), folD_4 (CO731_04994).
5,10-Methenyltetrahydrofolate => 5,10-Methylenetetrahydrofolate. 5,10-Methylenetetrahydrofolate + NADP+ <=> 5,10-Methenyltetrahydrofolate + NADPH (R01220, EC 1.5.1.5). Catalysed by methylenetetrahydrofolate dehydrogenase (NADP+) / methenyltetrahydrofolate cyclohydrolase: folD_1, folD_2, folD_3, folD_4.
5,10-Methylenetetrahydrofolate => 5-Methyltetrahydrofolate. 5-Methyltetrahydrofolate + NAD+ <=> 5,10-Methylenetetrahydrofolate + NADH + H+ (R07168, EC 1.5.1.54). Catalysed by methylenetetrahydrofolate reductase (NADH): metF (CO731_02764), yitJ_1 (CO731_02983), CO731_04029.
3-Oxopropanoate => Acetyl-CoA. 3-Oxopropanoate + CoA + NAD+ <=> Acetyl-CoA + CO2 + NADH + H+ (R00705, EC 1.2.1.18, 1.2.1.27). Catalysed by malonate-semialdehyde dehydrogenase (acetylating) / methylmalonate-semialdehyde dehydrogenase: mmsA (CO731_01290).
3-Oxopropanoate => Acetyl-CoA. 3-Oxopropanoate + CoA + NADP+ <=> Acetyl-CoA + CO2 + NADPH + H+ (R00706, EC 1.2.1.18). Catalysed by malonate-semialdehyde dehydrogenase (acetylating) / methylmalonate-semialdehyde dehydrogenase: mmsA.
Trimethylamine => 2-(Methylthio)ethanesulfonate. Trimethylamine + Coenzyme M <=> 2-(Methylthio)ethanesulfonate + Dimethylamine (R09124, EC 2.1.1.250). Catalysed by trimethylamine---corrinoid protein Co-methyltransferase: CO731_02992, CO731_03010, CO731_04104, CO731_05153.
2-Dehydro-3-deoxy-D-gluconate => 2-Dehydro-3-deoxy-6-phospho-D-gluconate. ATP + 2-Dehydro-3-deoxy-D-gluconate <=> ADP + 2-Dehydro-3-deoxy-6-phospho-D-gluconate (R01541, EC 2.7.1.45). Catalysed by 2-dehydro-3-deoxygluconokinase: kdgK_2 (CO731_05001).
Oxaloacetate => Phosphoenolpyruvate. ATP + Oxaloacetate <=> ADP + Phosphoenolpyruvate + CO2 (R00341, EC 4.1.1.49). Catalysed by phosphoenolpyruvate carboxykinase (ATP): pckA (CO731_00902).
D-Ribose 5-phosphate <=> 5-Phospho-alpha-D-ribose 1-diphosphate. ATP + D-Ribose 5-phosphate <=> AMP + 5-Phospho-alpha-D-ribose 1-diphosphate (R01049, EC 2.7.6.1). Catalysed by ribose-phosphate pyrophosphokinase: prs (CO731_02424).
(Z)-But-2-ene-1,2,3-tricarboxylate <=> (2S,3R)-3-Hydroxybutane-1,2,3-tricarboxylate. (2S,3R)-3-Hydroxybutane-1,2,3-tricarboxylate <=> (Z)-But-2-ene-1,2,3-tricarboxylate + H2O (R04425, EC 4.2.1.99). Catalysed by aconitate hydratase A / 2-methylisocitrate dehydratase: acnA_1, acnA_2.
Pyruvate => Acetyl-CoA. Pyruvate + CoA + NAD+ <=> Acetyl-CoA + CO2 + NADH + H+ (R00209, EC 1.2.1.104). Catalysed by pyruvate dehydrogenase E1 component subunit alpha: acoA (CO731_03378); pyruvate dehydrogenase E1 component subunit beta: bfmBAB (CO731_03379); dihydrolipoyl dehydrogenase: lpd3, lpdV, lpd_2; pyruvate dehydrogenase E2 component (dihydrolipoyllysine-residue acetyltransferase): pdhC (CO731_03380).
(S)-3-Hydroxybutanoyl-CoA <=> Acetoacetyl-CoA. (S)-3-Hydroxybutanoyl-CoA + NADP+ <=> Acetoacetyl-CoA + NADPH + H+ (R01976, EC 1.1.1.157). Catalysed by 3-hydroxybutyryl-CoA dehydrogenase: mmgB (CO731_01746).
2-Oxoglutarate => Succinyl-CoA. 2-Oxoglutarate + CoA + NAD+ <=> Succinyl-CoA + CO2 + NADH + H+ (R08549, EC 1.2.1.105). Catalysed by 2-oxoglutarate dehydrogenase E1 component: sucA; dihydrolipoyl dehydrogenase: lpd3, lpdV, lpd_2; 2-oxoglutarate dehydrogenase E2 component (dihydrolipoamide succinyltransferase): sucB.
alpha-D-Glucose 6-phosphate <=> beta-D-Fructose 6-phosphate (R02740, EC 5.3.1.9). Catalysed by glucose-6-phosphate isomerase: pgi.
L-Serine => Ammonia + Pyruvate. L-Serine <=> Pyruvate + Ammonia (R00220, EC 4.3.1.17, 4.3.1.19). Catalysed by L-serine dehydratase: sdaB (CO731_03324); threonine dehydratase: ilvA (CO731_03811), tdcB (CO731_04444), psdht_3 (CO731_05559).
Ammonia => Carbamoyl phosphate. ATP + Ammonia + HCO3- <=> ADP + Carbamoyl phosphate + H2O (R00150, EC 2.7.2.2). Catalysed by carbamate kinase: arcC1_1 (CO731_03187), arcC1_2 (CO731_03223).
Formate => CO2. Formate + NAD+ <=> H+ + CO2 + NADH (R00519, EC 1.17.1.9). Catalysed by formate dehydrogenase: CO731_04283; formate dehydrogenase major subunit: CO731_05167; formate dehydrogenase iron-sulfur subunit: hndC (CO731_05166); formate dehydrogenase subunit delta: CO731_05169; formate dehydrogenase subunit gamma: hndA (CO731_05165).
Formaldehyde => Formate. S-Formylglutathione + H2O <=> Formate + Glutathione (R00527, EC 3.1.2.12). Catalysed by S-formylglutathione hydrolase: fghA (CO731_01631).
Formaldehyde => Formate. Glutathione + Formaldehyde <=> S-(Hydroxymethyl)glutathione (R06982, EC 4.4.1.22). Catalysed by S-(hydroxymethyl)glutathione synthase: gfa_1 (CO731_01953), gfa_2 (CO731_02450).
Formaldehyde => Formate. S-(Hydroxymethyl)glutathione + NAD+ <=> S-Formylglutathione + NADH + H+ (R06983, EC 1.1.1.284). Catalysed by S-(hydroxymethyl)glutathione dehydrogenase / alcohol dehydrogenase: flhA_1 (CO731_01630), flhA_2 (CO731_01952), flhA_4 (CO731_03658).
Links beta-D-Glucose and D-Glucono-1,5-lactone. beta-D-Glucose + NAD+ <=> D-Glucono-1,5-lactone + NADH + H+ (R01520, EC 1.1.1.47). Catalysed by glucose 1-dehydrogenase: gdh (CO731_01448).
Links beta-D-Glucose and D-Glucono-1,5-lactone. beta-D-Glucose + NADP+ <=> D-Glucono-1,5-lactone + NADPH + H+ (R01521, EC 1.1.1.47). Catalysed by glucose 1-dehydrogenase: gdh.

## Modules complete in this genome
Serine biosynthesis, glycerate-3P => serine (M00020)
Cysteine biosynthesis, serine => cysteine (M00021)
Citrate cycle, first carbon oxidation, oxaloacetate => 2-oxoglutarate (M00010)
Citrate cycle, second carbon oxidation, 2-oxoglutarate => oxaloacetate (M00011)
Glyoxylate cycle (M00012)
Glycolysis, core module involving three-carbon compounds (M00002)
Pentose phosphate pathway (Pentose phosphate cycle) (M00004)
PRPP biosynthesis, ribose-5P => PRPP (M00005)
Pentose phosphate pathway, oxidative phase, glucose-6P => ribulose-5P (M00006)
Glycolysis (Embden-Meyerhof pathway), glucose => pyruvate (M00001)
Pentose phosphate pathway, non-oxidative phase, fructose-6P => ribose-5P (M00007)
Entner-Doudoroff pathway, glucose-6P => glyceraldehyde-3P + pyruvate (M00008)
Citrate cycle (TCA cycle, Krebs cycle) (M00009)
Propanoyl-CoA metabolism, propanoyl-CoA => succinyl-CoA (M00741)
Glycine cleavage system (M00621)
Phosphate acetyltransferase-acetate kinase pathway, acetyl-CoA => acetate (M00579)
CAM (Crassulacean acid metabolism), dark (M00168)
Pyruvate oxidation, pyruvate => acetyl-CoA (M00307)
CAM (Crassulacean acid metabolism), light (M00169)
